One subsystem of Path2Models BMID000000140444, a genome-scale metabolic model of Haloterrigena turkmenica (strain ATCC 51198 / DSM 5511 / NCIMB 13204 / VKM B-1734): 1 reaction and 4 genes.
The model assigns no subsystems; reactions are grouped by the KEGG pathway of their KEGG reaction, so a group may be only a fragment of its pathway. Arrows are two-way because the pipeline did not curate directions.

- H(+) + diphosphate(3-) + dTDP-alpha-D-glucose <-> H(+) + dTTP(3-) + alpha-D-glucose 1-phosphate(2-) in the intracellular. dTTP:alpha-D-glucose-1-phosphate thymidylyltransferase (EC 2.7.7.24, 2.7.7.33), encoded by HTUR_RS06055 [Htur_1223] or HTUR_RS06665 [Htur_1357] or HTUR_RS10665 [Htur_2166] or aglF [Htur_2945].

Genes: HTUR_RS06055, HTUR_RS06665, HTUR_RS10665, aglF

Subsystem: Polyketide sugar unit biosynthesis